One subsystem of NP_bin_54_pep (JianfengLiu1/Biohydrogen_GEMs_iMeta), a genome-scale metabolic model of an organism or community that the file does not name: 78 reactions and 3 genes.
The model file names no subsystems; reactions are grouped by the subsystem or pathway that their identifiers have in BiGG, VMH, KEGG or MetaCyc, so a group may be only a fragment of its pathway.

1. 2 acyl acyl carrier protein glycerophospho glycerol acyltransferase  n C160
   2-Acyl-sn-glycero-3-phosphoethanolamine (n-C16:1) + Cis-hexadec-9-enoyl-[acyl-carrier protein] (n-C16:1) -> Acyl carrier protein + Phosphatidylethanolamine (dihexadec-9enoyl, n-C16:1)  (cytosol)

2. 2-acyl-glycerophospho-ethanolamine acyltransferase (n-C14:1)
   2-Acyl-sn-glycero-3-phosphoethanolamine (n-C14:1) + ATP + Tetradecenoate (n-C14:1) -> AMP + Phosphatidylethanolamine (ditetradec-7-enoyl, n-C14:1) + Diphosphate  (cytosol)
   MetaNetX MNXR94759

3. 2-acyl-glycerophospho-glycerol acyltransferase (n-C12:0)
   2-Acyl-sn-glycero-3-phosphoglycerol (n-C12:0) + ATP + Dodecanoate (n-C12:0) -> AMP + Phosphatidylglycerol (didodecanoyl, n-C12:0) + Diphosphate  (cytosol)
   MetaNetX MNXR94771

4. 2-acyl-glycerophospho-glycerol acyltransferase (n-C14:1)
   2-Acyl-sn-glycero-3-phosphoglycerol (n-C14:1) + ATP + Tetradecenoate (n-C14:1) -> AMP + Phosphatidylglycerol (ditetradec-7-enoyl, n-C14:1) + Diphosphate  (cytosol)
   MetaNetX MNXR94773

5. Aldose reductase (acetol)
   Acetol cytosol + H+ + NADH -> (R)-Propane-1,2-diol + NAD+  (cytosol)
   MetaNetX MNXR95790

6. Cardiolipin synthase (n-C16:0)
   2 Phosphatidylglycerol (dihexadecanoyl, n-C16:0) <-> Cardiolipin (tetrahexadecanoyl, n-C16:0) + Glycerol  (cytosol)
   MetaNetX MNXR96784

7. CLS
   CDP-1,2-dihexadecanoylglycerol + Phosphatidylglycerol (dihexadecanoyl, n-C16:0) <-> Cardiolipin (tetrahexadecanoyl, n-C16:0) + CMP + H+  (cytosol)

8. Diacylglycerol kinase (n-C14:0)
   1,2-Diacyl-sn-glycerol (ditetradecanoyl, n-C14:0) + ATP -> ADP + H+ + 1,2-ditetradecanoyl-sn-glycerol 3-phosphate  (cytosol)
   MetaNetX MNXR97092

9. CDP-diacylglycerol synthetase (n-C14:0), EC 2.7.7.41
   CTP + H+ + 1,2-ditetradecanoyl-sn-glycerol 3-phosphate -> CDP-1,2-ditetradecanoylglycerol + Diphosphate  (cytosol)
   Genes: NP_bin_54_GM000851
   MetaNetX MNXR97155

10. Phosphatidylglycerol synthase (n-C14:0)
   CDP-1,2-ditetradecanoylglycerol + Glycerol 3-phosphate -> CMP + H+ + Phosphatidylglycerophosphate (ditetradecanoyl, n-C14:0)  (cytosol)
   MetaNetX MNXR102590

11. Phosphatidylglycerol phosphate phosphatase (n-C14:0)
   H2O + Phosphatidylglycerophosphate (ditetradecanoyl, n-C14:0) -> Phosphatidylglycerol (ditetradecanoyl, n-C14:0) + Phosphate  (cytosol)
   MetaNetX MNXR102561

12. Diacylglycerol kinase (n-C14:1)
   1,2-Diacyl-sn-glycerol (ditetradec-7-enoyl, n-C14:1) + ATP -> ADP + H+ + 1,2-ditetradec-7-enoyl-sn-glycerol 3-phosphate  (cytosol)
   MetaNetX MNXR97093

13. CDP-diacylglycerol synthetase (n-C14:1), EC 2.7.7.41
   CTP + H+ + 1,2-ditetradec-7-enoyl-sn-glycerol 3-phosphate -> CDP-1,2-ditetradec-7-enoylglycerol + Diphosphate  (cytosol)
   MetaNetX MNXR97156

14. Phosphatidylglycerol synthase (n-C14:1)
   CDP-1,2-ditetradec-7-enoylglycerol + Glycerol 3-phosphate -> CMP + H+ + Phosphatidylglycerophosphate (ditetradec-7-enoyl, n-C14:1)  (cytosol)
   MetaNetX MNXR102591

15. Diacylglycerol kinase (n-C16:0), EC 2.7.1.107
   1,2-Diacyl-sn-glycerol (dihexadecanoyl, n-C16:0) + ATP -> ADP + H+ + 1,2-dihexadecanoyl-sn-glycerol 3-phosphate  (cytosol)
   MetaNetX MNXR97094

16. CDP-diacylglycerol synthetase (n-C16:0), EC 2.7.7.41
   CTP + H+ + 1,2-dihexadecanoyl-sn-glycerol 3-phosphate -> CDP-1,2-dihexadecanoylglycerol + Diphosphate  (cytosol)
   Genes: NP_bin_54_GM000851
   MetaNetX MNXR97157

17. Phosphatidylglycerol synthase (n-C16:0), EC 2.7.8.5
   CDP-1,2-dihexadecanoylglycerol + Glycerol 3-phosphate -> CMP + H+ + Phosphatidylglycerophosphate (dihexadecanoyl, n-C16:0)  (cytosol)
   MetaNetX MNXR102592

18. Diacylglycerol kinase (n-C16:1)
   1,2-Diacyl-sn-glycerol (dihexadec-9-enoyl, n-C16:1) + ATP -> ADP + H+ + 1,2-dihexadec-9-enoyl-sn-glycerol 3-phosphate  (cytosol)
   MetaNetX MNXR97097

19. CDP-diacylglycerol synthetase (n-C16:1), EC 2.7.7.41
   CTP + H+ + 1,2-dihexadec-9-enoyl-sn-glycerol 3-phosphate -> CDP-1,2-dihexadec-9-enoylglycerol + Diphosphate  (cytosol)
   Genes: NP_bin_54_GM000851
   MetaNetX MNXR97159

20. Phosphatidylglycerol synthase (n-C16:1), EC 2.7.8.5
   CDP-1,2-dihexadec-9-enoylglycerol + Glycerol 3-phosphate -> CMP + H+ + Phosphatidylglycerophosphate (dihexadec-9-enoyl, n-C16:1)  (cytosol)
   MetaNetX MNXR102594

21. Diacylglycerol kinase (n-C18:0)
   1,2-Diacyl-sn-glycerol (dioctadecanoyl, n-C18:0) + ATP -> ADP + H+ + 1,2-dioctadecanoyl-sn-glycerol 3-phosphate  (cytosol)
   MetaNetX MNXR97098

22. CDP-diacylglycerol synthetase (n-C18:0), EC 2.7.7.41
   CTP + H+ + 1,2-dioctadecanoyl-sn-glycerol 3-phosphate -> CDP-1,2-dioctadecanoylglycerol + Diphosphate  (cytosol)
   Genes: NP_bin_54_GM000851
   MetaNetX MNXR97160

23. Phosphatidylglycerol synthase (n-C18:0), EC 2.7.8.5
   CDP-1,2-dioctadecanoylglycerol + Glycerol 3-phosphate -> CMP + H+ + Phosphatidylglycerophosphate (dioctadecanoyl, n-C18:0)  (cytosol)
   MetaNetX MNXR102595

24. Phosphatidylglycerol phosphate phosphatase (n-C18:0), EC 3.1.3.27
   H2O + Phosphatidylglycerophosphate (dioctadecanoyl, n-C18:0) -> Phosphatidylglycerol (dioctadecanoyl, n-C18:0) + Phosphate  (cytosol)
   MetaNetX MNXR102566

25. Diacylglycerol kinase (n-C18:1)
   1,2-Diacyl-sn-glycerol (dioctadec-11-enoyl, n-C18:1) + ATP -> ADP + H+ + 1,2-dioctadec-11-enoyl-sn-glycerol 3-phosphate  (cytosol)
   MetaNetX MNXR97100

26. CDP-diacylglycerol synthetase (n-C18:1), EC 2.7.7.41
   CTP + H+ + 1,2-dioctadec-11-enoyl-sn-glycerol 3-phosphate -> CDP-1,2-dioctadec-11-enoylglycerol + Diphosphate  (cytosol)
   Genes: NP_bin_54_GM000851
   MetaNetX MNXR97161

27. Phosphatidylglycerol synthase (n-C18:1), EC 2.7.8.5
   CDP-1,2-dioctadec-11-enoylglycerol + Glycerol 3-phosphate -> CMP + H+ + Phosphatidylglycerophosphate (dioctadec-11-enoyl, n-C18:1)  (cytosol)
   MetaNetX MNXR102596

28. Phosphatidylglycerol phosphate phosphatase (n-C18:1), EC 3.1.3.27
   H2O + Phosphatidylglycerophosphate (dioctadec-11-enoyl, n-C18:1) -> Phosphatidylglycerol (dioctadec-11-enoyl, n-C18:1) + Phosphate  (cytosol)
   MetaNetX MNXR102567

29. Glycerol 3 phosphate dehydrogenase  NAD, EC 1.1.1.8, 1.1.1.94
   Dihydroxyacetone phosphate + H+ + NADH <-> Glycerol 3-phosphate + NAD+  (cytosol)
   Genes: NP_bin_54_GM000666
   Rhea 11092, 11093; KEGG R00842; MetaNetX MNXR99876

30. Glycerol-3-phosphate acyltransferase (C12:0), EC 2.3.1.15
   Dodecanoyl-ACP (n-C12:0ACP) + Glycerol 3-phosphate -> 1-dodecanoyl-sn-glycerol 3-phosphate + Acyl carrier protein  (cytosol)
   Genes: NP_bin_54_GM001315
   MetaNetX MNXR99854

31. 1-tetradecanoyl-sn-glycerol 3-phosphate O-acyltransferase (n-C12:0), EC 2.3.1.51
   1-dodecanoyl-sn-glycerol 3-phosphate + Dodecanoyl-ACP (n-C12:0ACP) -> Acyl carrier protein + 1,2-didodecanoyl-sn-glycerol 3-phosphate  (cytosol)
   MetaNetX MNXR95558

32. CDP-diacylglycerol synthetase (n-C12:0), EC 2.7.7.41
   CTP + H+ + 1,2-didodecanoyl-sn-glycerol 3-phosphate -> CDP-1,2-didodecanoylglycerol + Diphosphate  (cytosol)
   Genes: NP_bin_54_GM000851
   MetaNetX MNXR97154

33. Phosphatidylglycerol synthase (n-C12:0), EC 2.7.8.5
   CDP-1,2-didodecanoylglycerol + Glycerol 3-phosphate -> CMP + H+ + Phosphatidylglycerophosphate (didodecanoyl, n-C12:0)  (cytosol)
   MetaNetX MNXR102589

34. Phosphatidylserine syntase (n-C12:0), EC 2.7.8.8
   CDP-1,2-didodecanoylglycerol + L-Serine -> CMP + H+ + Phosphatidylserine (didodecanoyl, n-C12:0)  (cytosol)
   MetaNetX MNXR103266

35. Phosphatidylserine decarboxylase (n-C12:0), EC 4.1.1.65
   H+ + Phosphatidylserine (didodecanoyl, n-C12:0) -> CO2 + Phosphatidylethanolamine (didodecanoyl, n-C12:0)  (cytosol)
   MetaNetX MNXR103229

36. Glycerol-3-phosphate acyltransferase (C16:1), EC 2.3.1.15
   Glycerol 3-phosphate + Cis-hexadec-9-enoyl-[acyl-carrier protein] (n-C16:1) -> 1-hexadec-9-enoyl-sn-glycerol 3-phosphate + Acyl carrier protein  (cytosol)
   Genes: NP_bin_54_GM001315
   MetaNetX MNXR99859

37. 1-hexadec-7-enoyl-sn-glycerol 3-phosphate O-acyltransferase (n-C16:1), EC 2.3.1.51
   1-hexadec-9-enoyl-sn-glycerol 3-phosphate + Cis-hexadec-9-enoyl-[acyl-carrier protein] (n-C16:1) -> Acyl carrier protein + 1,2-dihexadec-9-enoyl-sn-glycerol 3-phosphate  (cytosol)
   MetaNetX MNXR95564

38. Glycerophosphodiester phosphodiesterase (Glycerophosphoethanolamine), EC 3.1.4.2, 3.1.4.46
   Sn-Glycero-3-phosphoethanolamine + H2O -> Ethanolamine + Glycerol 3-phosphate + H+  (cytosol)
   Rhea 29319, 29320; KEGG R01470; MetaNetX MNXR100411

39. Glycerophosphodiester phosphodiesterase (Glycerophosphoglycerol), EC 3.1.4.46
   Glycerophosphoglycerol + H2O -> Glycerol 3-phosphate + Glycerol + H+  (cytosol)
   MetaNetX MNXR100413

40. Lysophospholipase L2 (2-acylglycerophosphotidate, n-C16:1)
   2-hexadec-9-enoyl-sn-glycerol 3-phosphate + H2O -> Glycerol 3-phosphate + 2 H+ + Hexadecenoate (n-C16:1)  (cytosol)
   MetaNetX MNXR101166

41. 2-acyl-glycerophospho-glycerol acyltransferase (n-C16:1)
   2-Acyl-sn-glycero-3-phosphoglycerol (n-C16:1) + ATP + Hexadecenoate (n-C16:1) -> AMP + Phosphatidylglycerol (dihexadec-9-enoyl, n-C16:1) + Diphosphate  (cytosol)
   MetaNetX MNXR94775

42. Phosphatidylglycerol phosphate phosphatase (periplasm, n-C14:0), EC 3.1.3.27
   H2O + Phosphatidylglycerophosphate (didodecanoyl, n-C12:0) -> Phosphatidylglycerol (didodecanoyl, n-C12:0) + Phosphate  (periplasm)
   MetaNetX MNXR102560

43. Phospholipase A1 (phosphatidylglycerol, n-C12:0) (periplasm)
   H2O + Phosphatidylglycerol (didodecanoyl, n-C12:0) -> 2-Acyl-sn-glycero-3-phosphoglycerol (n-C12:0) + Dodecanoate (n-C12:0) + H+  (periplasm)
   MetaNetX MNXR102981

44. Phospholipase A2 (phosphatidylglycerol, n-C12:0) (periplasm)
   H2O + Phosphatidylglycerol (didodecanoyl, n-C12:0) -> 1-Acyl-sn-glycero-3-phosphoglycerol (n-C12:0) + Dodecanoate (n-C12:0) + H+  (periplasm)
   MetaNetX MNXR103003

45. Lysophospholipase L1 (2-acylglycerophosphoglycerol, n-C12:0) (periplasm)
   1-Acyl-sn-glycero-3-phosphoglycerol (n-C12:0) + H2O -> Dodecanoate (n-C12:0) + Glycerophosphoglycerol + H+  (periplasm)
   MetaNetX MNXR101155

46. Phosphatidylglycerol phosphate phosphatase (periplasm, n-C14:0)
   H2O + Phosphatidylglycerophosphate (ditetradecanoyl, n-C14:0) -> Phosphatidylglycerol (ditetradecanoyl, n-C14:0) + Phosphate  (periplasm)
   MetaNetX MNXR102561

47. Cardiolipin synthase (periplasmic, n-C14:0)
   2 Phosphatidylglycerol (ditetradecanoyl, n-C14:0) <-> Cardiolipin (tetratetradecanoyl, n-C14:0) + Glycerol  (periplasm)
   MetaNetX MNXR96782

48. Cardiolipin hydrolase (periplasm, n-C14:0)
   Cardiolipin (tetratetradecanoyl, n-C14:0) + H2O -> H+ + 1,2-ditetradecanoyl-sn-glycerol 3-phosphate + Phosphatidylglycerol (ditetradecanoyl, n-C14:0)  (periplasm)
   MetaNetX MNXR96775

49. Phosphatidate phosphatase (periplasmic, n-C14:0)
   H2O + 1,2-ditetradecanoyl-sn-glycerol 3-phosphate -> 1,2-Diacyl-sn-glycerol (ditetradecanoyl, n-C14:0) + Phosphate  (periplasm)
   MetaNetX MNXR102348

50. Cardiolipin synthase (periplasmic, n-C14:1)
   2 Phosphatidylglycerol (ditetradec-7-enoyl, n-C14:1) <-> Cardiolipin (tetratetradec-7-enoyl, n-C14:1) + Glycerol  (periplasm)
   MetaNetX MNXR96783

51. Cardiolipin hydrolase (periplasm, n-C14:1)
   Cardiolipin (tetratetradec-7-enoyl, n-C14:1) + H2O -> H+ + 1,2-ditetradec-7-enoyl-sn-glycerol 3-phosphate + Phosphatidylglycerol (ditetradec-7-enoyl, n-C14:1)  (periplasm)
   MetaNetX MNXR96776

52. Phosphatidate phosphatase (periplasmic, n-C14:1)
   H2O + 1,2-ditetradec-7-enoyl-sn-glycerol 3-phosphate -> 1,2-Diacyl-sn-glycerol (ditetradec-7-enoyl, n-C14:1) + Phosphate  (periplasm)
   MetaNetX MNXR102349

53. Phospholipase A1 (phosphatidylglycerol, n-C14:1) (periplasm)
   H2O + Phosphatidylglycerol (ditetradec-7-enoyl, n-C14:1) -> 2-Acyl-sn-glycero-3-phosphoglycerol (n-C14:1) + H+ + Tetradecenoate (n-C14:1)  (periplasm)
   MetaNetX MNXR102983

54. Cardiolipin synthase (periplasmic, n-C16:0)
   2 Phosphatidylglycerol (dihexadecanoyl, n-C16:0) <-> Cardiolipin (tetrahexadecanoyl, n-C16:0) + Glycerol  (periplasm)
   MetaNetX MNXR96784

55. Cardiolipin hydrolase (periplasm, n-C16:0)
   Cardiolipin (tetrahexadecanoyl, n-C16:0) + H2O -> H+ + 1,2-dihexadecanoyl-sn-glycerol 3-phosphate + Phosphatidylglycerol (dihexadecanoyl, n-C16:0)  (periplasm)
   MetaNetX MNXR96777

56. Phosphatidate phosphatase (periplasmic, n-C16:0), EC 3.1.3.4
   H2O + 1,2-dihexadecanoyl-sn-glycerol 3-phosphate -> 1,2-Diacyl-sn-glycerol (dihexadecanoyl, n-C16:0) + Phosphate  (periplasm)
   MetaNetX MNXR102350

57. Cardiolipin synthase (periplasmic, n-C16:1)
   2 Phosphatidylglycerol (dihexadec-9-enoyl, n-C16:1) <-> Cardiolipin (tetrahexadec-9-enoyl, n-C16:1) + Glycerol  (periplasm)
   MetaNetX MNXR96786

58. Cardiolipin hydrolase (periplasm, n-C16:1)
   Cardiolipin (tetrahexadec-9-enoyl, n-C16:1) + H2O -> H+ + 1,2-dihexadec-9-enoyl-sn-glycerol 3-phosphate + Phosphatidylglycerol (dihexadec-9-enoyl, n-C16:1)  (periplasm)
   MetaNetX MNXR96778

59. Phosphatidate phosphatase (periplasmic, n-C16:1)
   H2O + 1,2-dihexadec-9-enoyl-sn-glycerol 3-phosphate -> 1,2-Diacyl-sn-glycerol (dihexadec-9-enoyl, n-C16:1) + Phosphate  (periplasm)
   MetaNetX MNXR102353

60. Phospholipase A1 (phosphatidate, n-C16:1) (periplasm)
   H2O + 1,2-dihexadec-9-enoyl-sn-glycerol 3-phosphate -> 2-hexadec-9-enoyl-sn-glycerol 3-phosphate + Hexadecenoate (n-C16:1)  (periplasm)
   MetaNetX MNXR102971

61. Phospholipase A1 (phosphatidylglycerol, n-C16:1) (periplasm)
   H2O + Phosphatidylglycerol (dihexadec-9-enoyl, n-C16:1) -> 2-Acyl-sn-glycero-3-phosphoglycerol (n-C16:1) + H+ + Hexadecenoate (n-C16:1)  (periplasm)
   MetaNetX MNXR102985

62. Cardiolipin synthase (periplasmic, n-C18:0)
   2 Phosphatidylglycerol (dioctadecanoyl, n-C18:0) <-> Cardiolipin (tetraoctadecanoyl, n-C18:0) + Glycerol  (periplasm)
   MetaNetX MNXR96787

63. Cardiolipin hydrolase (periplasm, n-C18:0)
   Cardiolipin (tetraoctadecanoyl, n-C18:0) + H2O -> H+ + 1,2-dioctadecanoyl-sn-glycerol 3-phosphate + Phosphatidylglycerol (dioctadecanoyl, n-C18:0)  (periplasm)
   MetaNetX MNXR96779

64. Phosphatidate phosphatase (periplasmic, n-C18:0)
   H2O + 1,2-dioctadecanoyl-sn-glycerol 3-phosphate -> 1,2-Diacyl-sn-glycerol (dioctadecanoyl, n-C18:0) + Phosphate  (periplasm)
   MetaNetX MNXR102354

65. Cardiolipin synthase (periplasmic, n-C18:1)
   2 Phosphatidylglycerol (dioctadec-11-enoyl, n-C18:1) <-> Cardiolipin (tetraoctadec-11-enoyl, n-C18:1) + Glycerol  (periplasm)
   MetaNetX MNXR96788

66. Cardiolipin hydrolase (periplasm, n-C18:1)
   Cardiolipin (tetraoctadec-11-enoyl, n-C18:1) + H2O -> H+ + 1,2-dioctadec-11-enoyl-sn-glycerol 3-phosphate + Phosphatidylglycerol (dioctadec-11-enoyl, n-C18:1)  (periplasm)
   MetaNetX MNXR96780

67. Phosphatidate phosphatase (periplasmic, n-C18:1)
   H2O + 1,2-dioctadec-11-enoyl-sn-glycerol 3-phosphate -> 1,2-Diacyl-sn-glycerol (dioctadec-11-enoyl, n-C18:1) + Phosphate  (periplasm)
   MetaNetX MNXR102356

68. Phosphatidylglycerol phosphate phosphatase (periplasm, n-C14:1)
   H2O + Phosphatidylglycerophosphate (ditetradec-7-enoyl, n-C14:1) -> Phosphatidylglycerol (ditetradec-7-enoyl, n-C14:1) + Phosphate  (periplasm)
   MetaNetX MNXR102562

69. Phosphatidylglycerol phosphate phosphatase (periplasm, n-C16:0), EC 3.1.3.27
   H2O + Phosphatidylglycerophosphate (dihexadecanoyl, n-C16:0) -> Phosphatidylglycerol (dihexadecanoyl, n-C16:0) + Phosphate  (periplasm)
   MetaNetX MNXR102563

70. Phosphatidylglycerol phosphate phosphatase (periplasm, n-C16:1), EC 3.1.3.27
   H2O + Phosphatidylglycerophosphate (dihexadec-9-enoyl, n-C16:1) -> Phosphatidylglycerol (dihexadec-9-enoyl, n-C16:1) + Phosphate  (periplasm)
   MetaNetX MNXR102565

71. Phosphatidylglycerol phosphate phosphatase (periplasm, n-C18:0), EC 3.1.3.27
   H2O + Phosphatidylglycerophosphate (dioctadecanoyl, n-C18:0) -> Phosphatidylglycerol (dioctadecanoyl, n-C18:0) + Phosphate  (periplasm)
   MetaNetX MNXR102566

72. Phosphatidylglycerol phosphate phosphatase (periplasm, n-C18:1), EC 3.1.3.27
   H2O + Phosphatidylglycerophosphate (dioctadec-11-enoyl, n-C18:1) -> Phosphatidylglycerol (dioctadec-11-enoyl, n-C18:1) + Phosphate  (periplasm)
   MetaNetX MNXR102567

73. Phospholipase A1 (phosphatidylethanolamine, n-C14:1) (periplasm)
   H2O + Phosphatidylethanolamine (ditetradec-7-enoyl, n-C14:1) -> 2-Acyl-sn-glycero-3-phosphoethanolamine (n-C14:1) + H+ + Tetradecenoate (n-C14:1)  (periplasm)
   MetaNetX MNXR102976

74. Phospholipase A1 (phosphatidylethanolamine, n-C16:1) (periplasm)
   H2O + Phosphatidylethanolamine (dihexadec-9enoyl, n-C16:1) -> 2-Acyl-sn-glycero-3-phosphoethanolamine (n-C16:1) + H+ + Hexadecenoate (n-C16:1)  (periplasm)
   MetaNetX MNXR102978

75. Phospholipase A2 (phosphatidate, n-C12:0) (periplasm), EC 3.1.1.4
   H2O + 1,2-didodecanoyl-sn-glycerol 3-phosphate -> 1-dodecanoyl-sn-glycerol 3-phosphate + Dodecanoate (n-C12:0) + H+  (periplasm)
   MetaNetX MNXR102989

76. Lysophospholipase L1 (2-acylglycerophosphotidate, n-C12:0) (periplasm), EC 3.1.1.5
   1-dodecanoyl-sn-glycerol 3-phosphate + H2O -> Dodecanoate (n-C12:0) + Glycerol 3-phosphate + H+  (periplasm)
   MetaNetX MNXR101141

77. Phospholipase A2 (phosphatidylethanolamine, n-C12:0) (periplasm)
   H2O + Phosphatidylethanolamine (didodecanoyl, n-C12:0) -> 1-Acyl-sn-glycero-3-phosphoethanolamine (n-C12:0) + Dodecanoate (n-C12:0) + H+  (periplasm)
   MetaNetX MNXR102996

78. Lysophospholipase L1 (2-acylglycerophosphoethanolamine, n-C12:0) (periplasm)
   1-Acyl-sn-glycero-3-phosphoethanolamine (n-C12:0) + H2O -> Dodecanoate (n-C12:0) + Sn-Glycero-3-phosphoethanolamine + H+  (periplasm)
   MetaNetX MNXR101148

Subsystem: Glycerophospholipid metabolism